One subsystem of bin_001 (David-Lee86/min-com-choc), a genome-scale metabolic model of an organism or community that the file does not name: 4 reactions and 9 genes.

reaction | equation | compartment | EC | gene rule | PMID
D-mannose-6-phosphate aldose-ketose-isomerase | D-mannopyranose 6-phosphate ⇌ β-D-fructofuranose 6-phosphate | cytosol | - | (bin_001_contig15_20799_21710_-) or (bin_001_contig22_153258_154736_+) or (bin_001_contig15_20096_20818_-) or (bin_001_contig5_207461_209407_-) | -
beta-D-Glucose 6-phosphate ketol-isomerase | α-D-glucose 6-phosphate ⇌ β-D-fructofuranose 6-phosphate | cytosol | - | (bin_001_contig9_228973_230463_+) or (bin_001_contig9_227501_228907_+) or (bin_001_contig22_70407_71558_-) | -
D-Mannose 6-phosphate 1,6-phosphomutase | D-mannopyranose 6-phosphate → α-D-mannose 1-phosphate | cytosol | - | (bin_001_contig8_479676_480854_-) or (bin_001_contig8_239061_240464_-) | -
GTP:alpha-D-mannose-1-phosphate guanylyltransferase | H+ + α-D-mannose 1-phosphate + GTP → GDP-α-D-mannose + diphosphate | cytosol | - | (bin_001_contig22_153258_154736_+) or (bin_001_contig15_20096_20818_-) or (bin_001_contig15_20799_21710_-) | -

Genes: bin_001_contig15_20799_21710_-, bin_001_contig22_153258_154736_+, bin_001_contig15_20096_20818_-, bin_001_contig5_207461_209407_-, bin_001_contig9_228973_230463_+, bin_001_contig9_227501_228907_+, bin_001_contig22_70407_71558_-, bin_001_contig8_479676_480854_-, bin_001_contig8_239061_240464_-

Subsystem: GDP-mannose biosynthesis